Path2Models BMID000000142170: Aminobenzoate degradation
Organism: Clostridium stercorarium subsp. stercorarium (strain ATCC 35414 / DSM 8532 / NCIMB 11754)
1 reaction and 1 gene.
The model assigns no subsystems; reactions are grouped by the KEGG pathway of their KEGG reaction, so a group may be only a fragment of its pathway. Arrows are two-way because the pipeline did not curate directions.

reaction | equation | compartment | EC | gene rule | PMID
4-Nitrophenyl phosphate phosphohydrolase | H2O + 4-nitrophenyl phosphate <=> H(+) + 4-nitrophenolate + phosphate | intracellular | 3.1.3.1, 3.1.3.2, 3.1.3.41 | Cst_c19700 | -